Microbial metabolism in diverse environments - Treponema primitia
KEGG pathway tpi01120
Organism: Treponema primitia (Prokaryotes > Bacteria > Spirochaetota > Treponema)
Genes are placed on KEGG's reference pathway by orthology. The organism may not use every step.
Class: Pathway map

Reductive acetyl-CoA pathway (Wood-Ljungdahl pathway) (module M00377, complete in this genome):
1. CO2 <=> CO. CO + H2O + 2 Oxidized ferredoxin <=> CO2 + 2 Reduced ferredoxin + 2 H+ (R07157, EC 1.2.7.4). Catalysed by anaerobic carbon-monoxide dehydrogenase catalytic subunit: cooS (TREPR_3069).
2. From the substrate of step 1: CO2 <=> Formate. CO2 + Hydrogen <=> Formate (R12754, EC 1.17.98.5). Catalysed by formate dehydrogenase (hydrogenase) / hydrogen-dependent carbon dioxide reductase: fdhA (TREPR_3099); iron hydrogenase HydA2: TREPR_3094.
3. Formate + Tetrahydrofolate <=> 10-Formyltetrahydrofolate. Tetrahydrofolate + Formate + ATP <=> ADP + Orthophosphate + 10-Formyltetrahydrofolate (R00943, EC 6.3.4.3). Catalysed by formate--tetrahydrofolate ligase: fhs (TREPR_3126).
4. 10-Formyltetrahydrofolate <=> 5,10-Methenyltetrahydrofolate. 5,10-Methenyltetrahydrofolate + H2O <=> 10-Formyltetrahydrofolate + H+ (R01655, EC 3.5.4.9). Catalysed by methylenetetrahydrofolate dehydrogenase (NADP+) / methenyltetrahydrofolate cyclohydrolase: TREPR_3124.
5. 5,10-Methenyltetrahydrofolate <=> 5,10-Methylenetetrahydrofolate. 5,10-Methylenetetrahydrofolate + NADP+ <=> 5,10-Methenyltetrahydrofolate + NADPH (R01220, EC 1.5.1.5). Catalysed by methylenetetrahydrofolate dehydrogenase (NADP+) / methenyltetrahydrofolate cyclohydrolase: TREPR_3124.
6. 5,10-Methylenetetrahydrofolate <=> 5-Methyltetrahydrofolate. 5-Methyltetrahydrofolate + NAD+ <=> 5,10-Methylenetetrahydrofolate + NADH + H+ (R07168, EC 1.5.1.54). Catalysed by methylenetetrahydrofolate reductase (NADH): TREPR_3127.
7. CO + 5-Methyltetrahydrofolate <=> Tetrahydrofolate + Acetyl-CoA. Tetrahydrofolate + Acetyl-CoA <=> 5-Methyltetrahydrofolate + CoA + CO (R10243, EC 2.1.1.258, 2.3.1.169). Catalysed by acetyl-CoA decarbonylase/synthase, CODH/ACS complex subunit delta: TREPR_3066; acetyl-CoA decarbonylase/synthase, CODH/ACS complex subunit gamma: TREPR_3065.

Phosphate acetyltransferase-acetate kinase pathway, acetyl-CoA => acetate (module M00579, complete in this genome):
1. Acetyl-CoA <=> Acetyl phosphate. Acetyl-CoA + Orthophosphate <=> CoA + Acetyl phosphate (R00230, EC 2.3.1.8). Catalysed by phosphate acetyltransferase: pta (TREPR_1841).
2. Acetyl phosphate <=> Acetate. ATP + Acetate <=> ADP + Acetyl phosphate (R00315, EC 2.7.2.1). Catalysed by acetate kinase: ackA (TREPR_1176).

Reductive pentose phosphate cycle (Calvin cycle) (module M00165, partly present):
1. CO2 + D-Ribulose 1,5-bisphosphate <=> 3-Phospho-D-glycerate. Reaction R00024. No gene is listed for this step.
2. 3-Phospho-D-glycerate <=> 3-Phospho-D-glyceroyl phosphate. ATP + 3-Phospho-D-glycerate <=> ADP + 3-Phospho-D-glyceroyl phosphate (R01512, EC 2.7.2.3). Catalysed by phosphoglycerate kinase: pgk_2 (TREPR_0395), pgk_1 (TREPR_2453).
3. 3-Phospho-D-glyceroyl phosphate <=> D-Glyceraldehyde 3-phosphate. D-Glyceraldehyde 3-phosphate + Orthophosphate + NAD+ <=> 3-Phospho-D-glyceroyl phosphate + NADH + H+ (R01061, EC 1.2.1.12, 1.2.1.59). Catalysed by glyceraldehyde 3-phosphate dehydrogenase (phosphorylating): gap (TREPR_2454); glyceraldehyde-3-phosphate dehydrogenase (NAD(P)+) (phosphorylating): TREPR_0394. Alternatively: D-Glyceraldehyde 3-phosphate + Orthophosphate + NADP+ <=> 3-Phospho-D-glyceroyl phosphate + NADPH + H+ (R01063, EC 1.2.1.59). Catalysed by glyceraldehyde-3-phosphate dehydrogenase (NAD(P)+) (phosphorylating): TREPR_0394.
4. D-Glyceraldehyde 3-phosphate <=> Glycerone phosphate (R01015, EC 5.3.1.1). Catalysed by triosephosphate isomerase (TIM): tpiA (TREPR_2452).
5. D-Glyceraldehyde 3-phosphate + Glycerone phosphate <=> D-Fructose 1,6-bisphosphate. D-Fructose 1,6-bisphosphate <=> Glycerone phosphate + D-Glyceraldehyde 3-phosphate (R01068, EC 4.1.2.13). Catalysed by fructose-bisphosphate aldolase, class II: fba (TREPR_1085).
6. D-Fructose 1,6-bisphosphate <=> D-Fructose 6-phosphate. Reaction R00762. No gene is listed for this step.
7. D-Fructose 6-phosphate + D-Glyceraldehyde 3-phosphate <=> D-Erythrose 4-phosphate + D-Xylulose 5-phosphate (R01067, EC 2.2.1.1). Catalysed by transketolase: TREPR_0334, TREPR_0335, TREPR_0406, TREPR_0407, TREPR_1310, TREPR_1311.
8. D-Erythrose 4-phosphate + Glycerone phosphate <=> Sedoheptulose 1,7-bisphosphate. Sedoheptulose 1,7-bisphosphate <=> Glycerone phosphate + D-Erythrose 4-phosphate (R01829, EC 4.1.2.13). Catalysed by fructose-bisphosphate aldolase, class II: fba.
9. From the product of step 7: D-Erythrose 4-phosphate + D-Fructose 6-phosphate <=> Sedoheptulose 7-phosphate + D-Glyceraldehyde 3-phosphate. Reaction R08575. No gene is listed for this step.
10. From the product of step 8: Sedoheptulose 1,7-bisphosphate <=> Sedoheptulose 7-phosphate. Reaction R01845. No gene is listed for this step.
11. Sedoheptulose 7-phosphate + D-Glyceraldehyde 3-phosphate <=> D-Ribose 5-phosphate + D-Xylulose 5-phosphate (R01641, EC 2.2.1.1). Catalysed by transketolase: TREPR_0334, TREPR_0335, TREPR_0406, TREPR_0407, TREPR_1310, TREPR_1311.
12. D-Ribose 5-phosphate <=> D-Ribulose 5-phosphate (R01056, EC 5.3.1.6). Catalysed by ribose 5-phosphate isomerase B: rpiB (TREPR_1943).
13. From the product of step 11: D-Xylulose 5-phosphate <=> D-Ribulose 5-phosphate. D-Ribulose 5-phosphate <=> D-Xylulose 5-phosphate (R01529, EC 5.1.3.1). Catalysed by ribulose-phosphate 3-epimerase: rpe (TREPR_1719).
14. D-Ribulose 5-phosphate <=> D-Ribulose 1,5-bisphosphate. Reaction R01523. No gene is listed for this step.

Pentose phosphate pathway (Pentose phosphate cycle) (module M00004, partly present):
1. beta-D-Glucose 6-phosphate <=> D-Glucono-1,5-lactone 6-phosphate. Reaction R02736 or R10907. No gene is listed for this step.
2. D-Glucono-1,5-lactone 6-phosphate <=> 6-Phospho-D-gluconate. Reaction R02035. No gene is listed for this step.
3. 6-Phospho-D-gluconate <=> D-Ribulose 5-phosphate. Reaction R01528 or R10221. No gene is listed for this step.
4. D-Ribulose 5-phosphate <=> D-Xylulose 5-phosphate. Reaction R01529 (rpe), as in step 13 of module M00165.
5. From the product of step 3: D-Ribulose 5-phosphate <=> D-Ribose 5-phosphate. Reaction R01056 (rpiB), as in step 12 of module M00165.
6. D-Ribose 5-phosphate + D-Xylulose 5-phosphate <=> Sedoheptulose 7-phosphate + D-Glyceraldehyde 3-phosphate. Reaction R01641 (TREPR_0334, TREPR_0335, TREPR_0406, TREPR_0407, TREPR_1310, TREPR_1311), as in step 11 of module M00165.
7. Sedoheptulose 7-phosphate + D-Glyceraldehyde 3-phosphate <=> D-Erythrose 4-phosphate + D-Fructose 6-phosphate. Reaction R08575. No gene is listed for this step.
8. D-Erythrose 4-phosphate + D-Xylulose 5-phosphate <=> D-Fructose 6-phosphate + D-Glyceraldehyde 3-phosphate. Reaction R01067 (TREPR_0334, TREPR_0335, TREPR_0406, TREPR_0407, TREPR_1310, TREPR_1311), as in step 7 of module M00165.
9. D-Fructose 6-phosphate <=> alpha-D-Glucose 6-phosphate. alpha-D-Glucose 6-phosphate <=> D-Fructose 6-phosphate (R13199, EC 5.3.1.9). Catalysed by glucose-6-phosphate isomerase: pgi (TREPR_2249).
10. alpha-D-Glucose 6-phosphate <=> beta-D-Glucose 6-phosphate (R02739, EC 5.3.1.9). Catalysed by glucose-6-phosphate isomerase: pgi.

Semi-phosphorylative Entner-Doudoroff pathway, gluconate => glycerate-3P (module M00308, partly present):
1. D-Gluconic acid <=> 2-Dehydro-3-deoxy-D-gluconate. Reaction R01538. No gene is listed for this step.
2. 2-Dehydro-3-deoxy-D-gluconate <=> 2-Dehydro-3-deoxy-6-phospho-D-gluconate. ATP + 2-Dehydro-3-deoxy-D-gluconate <=> ADP + 2-Dehydro-3-deoxy-6-phospho-D-gluconate (R01541, EC 2.7.1.45). Catalysed by 2-dehydro-3-deoxygluconokinase: TREPR_0587, TREPR_2992.
3. 2-Dehydro-3-deoxy-6-phospho-D-gluconate <=> D-Glyceraldehyde 3-phosphate + Pyruvate (R05605, EC 4.1.2.14). Catalysed by 2-dehydro-3-deoxyphosphogluconate aldolase / (4S)-4-hydroxy-2-oxoglutarate aldolase: TREPR_0588, TREPR_2991.
4. D-Glyceraldehyde 3-phosphate <=> 3-Phospho-D-glyceroyl phosphate. Reaction R01061 (gap, TREPR_0394), as in step 3 of module M00165. Alternatively: Reaction R01063 (TREPR_0394), as in step 3 of module M00165.
5. 3-Phospho-D-glyceroyl phosphate <=> 3-Phospho-D-glycerate. Reaction R01512 (pgk_2, pgk_1), as in step 2 of module M00165.

Further reactions:
- Acetyl-CoA <=> Malonyl-CoA. ATP + Acetyl-CoA + HCO3- <=> ADP + Orthophosphate + Malonyl-CoA (R00742, EC 6.4.1.2). Catalysed by acetyl-CoA carboxylase, biotin carboxylase subunit: TREPR_1270; acetyl-CoA carboxylase carboxyl transferase subunit alpha: accA_2 (TREPR_0988), accA_1 (TREPR_1268); acetyl-CoA carboxylase carboxyl transferase subunit beta: accD_2 (TREPR_0989), accD_1 (TREPR_1269); acetyl-CoA carboxylase biotin carboxyl carrier protein: TREPR_1271.
- Fumarate <=> (S)-Malate. (S)-Malate <=> Fumarate + H2O (R01082, EC 4.2.1.2). Catalysed by fumarate hydratase subunit alpha: ttdA (TREPR_1306); fumarate hydratase subunit beta: fumB (TREPR_1307).
- Catechol <=> 2-Hydroxymuconate semialdehyde. Catechol + Oxygen <=> 2-Hydroxymuconate semialdehyde (R00816, EC 1.13.11.2). Catalysed by catechol 2,3-dioxygenase: TREPR_1326.
- 2-Hydroxymuconate semialdehyde <=> 2-Hydroxy-2,4-pentadienoate. 2-Hydroxy-2,4-pentadienoate + Formate <=> 2-Hydroxymuconate semialdehyde + H2O (R02604, EC 3.7.1.9). Catalysed by 2-hydroxymuconate-semialdehyde hydrolase: TREPR_1321.
- 2-Hydroxy-2,4-pentadienoate <=> 4-Hydroxy-2-oxopentanoate. 2-Hydroxy-2,4-pentadienoate + H2O <=> 4-Hydroxy-2-oxopentanoate (R02601, EC 4.2.1.80). Catalysed by 2-keto-4-pentenoate hydratase: TREPR_1322.
- 4-Hydroxy-2-oxopentanoate <=> Pyruvate + Acetaldehyde. Acetaldehyde + Pyruvate <=> 4-Hydroxy-2-oxopentanoate (R00750, EC 4.1.3.39). Catalysed by 4-hydroxy 2-oxovalerate aldolase: dmpG (TREPR_1324).
- Acetaldehyde <=> Acetyl-CoA. Acetaldehyde + CoA + NAD+ <=> Acetyl-CoA + NADH + H+ (R00228, EC 1.2.1.10). Catalysed by acetaldehyde dehydrogenase / alcohol dehydrogenase: TREPR_3297; acetaldehyde dehydrogenase: TREPR_1323.
- 4-Methylcatechol <=> 2-Hydroxy-5-methyl-cis,cis-muconic semialdehyde. 4-Methylcatechol + Oxygen <=> 2-Hydroxy-5-methyl-cis,cis-muconic semialdehyde (R05295, EC 1.13.11.2). Catalysed by catechol 2,3-dioxygenase: TREPR_1326.
- 2-Hydroxy-5-methyl-cis,cis-muconic semialdehyde <=> 2-Hydroxy-cis-hex-2,4-dienoate. 2-Hydroxy-5-methyl-cis,cis-muconic semialdehyde + H2O <=> Formate + 2-Hydroxy-cis-hex-2,4-dienoate (R05865, EC 3.7.1.9). Catalysed by 2-hydroxymuconate-semialdehyde hydrolase: TREPR_1321.
- Acetyl-CoA <=> Pyruvate. 2 Reduced ferredoxin + Acetyl-CoA + CO2 + 2 H+ <=> 2 Oxidized ferredoxin + Pyruvate + CoA (R01196, EC 1.2.7.1, 1.2.7.11). Catalysed by 2-oxoglutarate/2-oxoacid ferredoxin oxidoreductase subunit alpha: vorB (TREPR_3421); 2-oxoglutarate/2-oxoacid ferredoxin oxidoreductase subunit beta: TREPR_3420; pyruvate-ferredoxin/flavodoxin oxidoreductase: nifJ (TREPR_1990).
- Acetyl-CoA <=> Pyruvate. Pyruvate + CoA + Oxidized flavodoxin <=> Acetyl-CoA + CO2 + Reduced flavodoxin (R10866, EC 1.2.8.1). Catalysed by pyruvate-ferredoxin/flavodoxin oxidoreductase: nifJ.
- Pyruvate <=> Phosphoenolpyruvate. ATP + Pyruvate + Orthophosphate <=> AMP + Phosphoenolpyruvate + Diphosphate (R00206, EC 2.7.9.1). Catalysed by pyruvate, orthophosphate dikinase: TREPR_1839, ppdK (TREPR_2255).
- Succinyl-CoA <=> 2-Oxoglutarate. 2 Reduced ferredoxin + Succinyl-CoA + CO2 + 2 H+ <=> 2 Oxidized ferredoxin + 2-Oxoglutarate + CoA (R01197, EC 1.2.7.11, 1.2.7.3). Catalysed by 2-oxoglutarate/2-oxoacid ferredoxin oxidoreductase subunit alpha: vorB; 2-oxoglutarate/2-oxoacid ferredoxin oxidoreductase subunit beta: TREPR_3420; 2-oxoglutarate ferredoxin oxidoreductase subunit delta: TREPR_3422; 2-oxoglutarate ferredoxin oxidoreductase subunit gamma: TREPR_3419.
- 2-Oxoglutarate <=> Isocitrate. Isocitrate + NADP+ <=> 2-Oxoglutarate + CO2 + NADPH + H+ (R00267, EC 1.1.1.42). Catalysed by isocitrate dehydrogenase: TREPR_2661.
- Isocitrate <=> cis-Aconitate. Isocitrate <=> cis-Aconitate + H2O (R01900, EC 4.2.1.3). Catalysed by aconitate hydratase: TREPR_1773, TREPR_3317.
- cis-Aconitate <=> Citrate. Citrate <=> cis-Aconitate + H2O (R01325, EC 4.2.1.3). Catalysed by aconitate hydratase: TREPR_1773, TREPR_3317.
- Oxaloacetate + Acetyl-CoA <=> Citrate. Citrate + CoA <=> Acetyl-CoA + H2O + Oxaloacetate (R00351, EC 2.3.3.1). Catalysed by citrate synthase: TREPR_2450.
- Isocitrate <=> Oxalosuccinate. Isocitrate + NADP+ <=> Oxalosuccinate + NADPH + H+ (R01899, EC 1.1.1.42). Catalysed by isocitrate dehydrogenase: TREPR_2661.
- Oxalosuccinate <=> 2-Oxoglutarate. Oxalosuccinate <=> 2-Oxoglutarate + CO2 (R00268, EC 1.1.1.42). Catalysed by isocitrate dehydrogenase: TREPR_2661.
- 2-Oxoglutarate <=> L-Glutamate. L-Glutamate + NADP+ + H2O <=> 2-Oxoglutarate + Ammonia + NADPH + H+ (R00248, EC 1.4.1.13). Catalysed by glutamate synthase (NADPH) large chain: gltB (TREPR_3466); glutamate synthase (NADPH) small chain: TREPR_3467.
- L-Glutamate <=> L-threo-3-Methylaspartate. L-threo-3-Methylaspartate <=> L-Glutamate (R00262, EC 5.4.99.1). Catalysed by methylaspartate mutase sigma subunit: mamA (TREPR_1301); methylaspartate mutase epsilon subunit: TREPR_1303.
- L-threo-3-Methylaspartate <=> Mesaconate. L-threo-3-Methylaspartate <=> Mesaconate + Ammonia (R03696, EC 4.3.1.2). Catalysed by methylaspartate ammonia-lyase: TREPR_1304.
- D-Glycerate <=> 2-Phospho-D-glycerate. D-Glycerate + ATP <=> 2-Phospho-D-glycerate + ADP (R08572, EC 2.7.1.165). Catalysed by glycerate 2-kinase: TREPR_1805.
- 2-Phospho-D-glycerate <=> Phosphoenolpyruvate. 2-Phospho-D-glycerate <=> Phosphoenolpyruvate + H2O (R00658, EC 4.2.1.11). Catalysed by enolase 1/2/3: eno (TREPR_0776).
- Phenylacetic acid <=> Phenylacetyl-CoA. ATP + Phenylacetic acid + CoA <=> AMP + Diphosphate + Phenylacetyl-CoA (R02539, EC 6.2.1.30). Catalysed by phenylacetate-CoA ligase: TREPR_2126.
- CO2 <=> Formylmethanofuran. Formylmethanofuran + 2 Oxidized ferredoxin + H2O <=> Methanofuran + 2 Reduced ferredoxin + CO2 + 2 H+ (R03015, EC 1.2.7.12). Catalysed by formylmethanofuran dehydrogenase subunit E: TREPR_3274.
- Acetate <=> Acetyl-CoA. ATP + Acetate + CoA <=> AMP + Diphosphate + Acetyl-CoA (R00235, EC 6.2.1.1). Catalysed by acetyl-CoA synthetase: TREPR_0157, TREPR_1800.
- Acetyl-CoA <=> 5-Methyl-5,6,7,8-tetrahydromethanopterin. Acetyl-CoA + 5,6,7,8-Tetrahydromethanopterin <=> CoA + 5-Methyl-5,6,7,8-tetrahydromethanopterin + CO (R09096). Catalysed by acetyl-CoA decarbonylase/synthase, CODH/ACS complex subunit delta: TREPR_3066; acetyl-CoA decarbonylase/synthase, CODH/ACS complex subunit gamma: TREPR_3065.
- (2R)-3-Sulfolactate <=> 3-Sulfopyruvate. (2R)-3-Sulfolactate + NAD+ <=> 3-Sulfopyruvate + NADH + H+ (R07136, EC 1.1.1.337). Catalysed by L-2-hydroxycarboxylate dehydrogenase (NAD+): TREPR_3329.
- D-Galactonate <=> 2-Dehydro-3-deoxy-D-galactonate. D-Galactonate <=> 2-Dehydro-3-deoxy-D-galactonate + H2O (R03033, EC 4.2.1.6). Catalysed by galactonate dehydratase: TREPR_2985.
- L-Aspartate <=> 4-Phospho-L-aspartate. ATP + L-Aspartate <=> ADP + 4-Phospho-L-aspartate (R00480, EC 2.7.2.4). Catalysed by aspartate kinase: TREPR_2974; bifunctional aspartokinase / homoserine dehydrogenase 1: TREPR_2791.
- 4-Phospho-L-aspartate <=> L-Aspartate 4-semialdehyde. L-Aspartate 4-semialdehyde + Orthophosphate + NADP+ <=> 4-Phospho-L-aspartate + NADPH + H+ (R02291, EC 1.2.1.11). Catalysed by aspartate-semialdehyde dehydrogenase: asd (TREPR_2977).
- Dimethylamine <=> 2-(Methylthio)ethanesulfonate. Dimethylamine + Coenzyme M <=> 2-(Methylthio)ethanesulfonate + Methylamine (R09999, EC 2.1.1.247, 2.1.1.249). Catalysed by dimethylamine corrinoid protein: TREPR_0755.
- D-Galacturonate <=> D-Tagaturonate (R01983, EC 5.3.1.12). Catalysed by glucuronate isomerase: uxaC (TREPR_0589).
- D-Fructose 6-phosphate <=> D-Fructose 1,6-bisphosphate. ATP + D-Fructose 6-phosphate <=> ADP + D-Fructose 1,6-bisphosphate (R00756, EC 2.7.1.11). Catalysed by 6-phosphofructokinase 1: TREPR_0608; ATP-dependent phosphofructokinase / diphosphate-dependent phosphofructokinase: TREPR_3551.
- Sulfate <=> Adenylyl sulfate. ATP + Sulfate <=> Diphosphate + Adenylyl sulfate (R00529, EC 2.7.7.4). Catalysed by sulfate adenylyltransferase subunit 1: TREPR_0249; sulfate adenylyltransferase subunit 2: TREPR_0250.
- 3'-Phosphoadenylyl sulfate <=> Sulfite. Thioredoxin + 3'-Phosphoadenylyl sulfate <=> Thioredoxin disulfide + Sulfite + Adenosine 3',5'-bisphosphate (R02021, EC 1.8.4.8). Catalysed by phosphoadenosine phosphosulfate reductase: TREPR_0251.
- Sulfite <=> Hydrogen sulfide. Hydrogen sulfide + 3 NADP+ + 3 H2O <=> Sulfite + 3 NADPH + 3 H+ (R00858, EC 1.8.1.2). Catalysed by anaerobic sulfite reductase subunit C: TREPR_0243, asrC (TREPR_1703); anaerobic sulfite reductase subunit A: asrA (TREPR_1701); anaerobic sulfite reductase subunit B: asrB (TREPR_1702).
- CO <=> Acetyl-CoA. Acetyl-CoA + Tetrahydrosarcinapterin <=> CoA + 5-Methyl-H4SPT + CO (R10219). Catalysed by acetyl-CoA decarbonylase/synthase, CODH/ACS complex subunit delta: TREPR_3066; acetyl-CoA decarbonylase/synthase, CODH/ACS complex subunit gamma: TREPR_3065.
- Acetylene <=> Ethylene. Acetylene + Reduced ferredoxin + 2 H+ + ATP + H2O <=> Ethylene + Oxidized ferredoxin + ADP + Orthophosphate (R05496, EC 1.18.6.1). Catalysed by nitrogenase molybdenum-iron protein alpha chain: nifD (TREPR_2887); nitrogenase iron protein NifH: TREPR_0248, TREPR_0541, nifH_2 (TREPR_2890), nifH_1 (TREPR_3541); nitrogenase molybdenum-iron protein beta chain: TREPR_0246, nifK (TREPR_2886).
- Pyruvate <=> Phosphoenolpyruvate. ATP + Pyruvate <=> ADP + Phosphoenolpyruvate (R00200, EC 2.7.1.40). Catalysed by pyruvate kinase: pyk (TREPR_0649).
- 3-Phosphonopyruvate <=> Phosphonoacetaldehyde. 3-Phosphonopyruvate <=> Phosphonoacetaldehyde + CO2 (R04053, EC 4.1.1.82). Catalysed by phosphonopyruvate decarboxylase: aepY (TREPR_2365).
- Pyruvate <=> Acetyl-CoA. Pyruvate + CoA + NAD+ <=> Acetyl-CoA + CO2 + NADH + H+ (R00209, EC 1.2.1.104). Catalysed by dihydrolipoyl dehydrogenase: TREPR_3835.
- Pyruvate + Succinate semialdehyde <=> 2,4-Dihydroxyhept-2-enedioate. Succinate semialdehyde + Pyruvate <=> 2,4-Dihydroxyhept-2-enedioate (R01647, EC 4.1.2.52). Catalysed by 4-hydroxy-2-oxoheptanedioate aldolase: TREPR_0289.
- Oxaloacetate <=> Phosphoenolpyruvate. GTP + Oxaloacetate <=> GDP + Phosphoenolpyruvate + CO2 (R00431, EC 4.1.1.32). Catalysed by phosphoenolpyruvate carboxykinase (GTP): TREPR_3050.
- Oxaloacetate <=> Phosphoenolpyruvate. ITP + Oxaloacetate <=> IDP + Phosphoenolpyruvate + CO2 (R00726, EC 4.1.1.32). Catalysed by phosphoenolpyruvate carboxykinase (GTP): TREPR_3050.
- L-Glutamate <=> L-Glutamine. 2 L-Glutamate + NADP+ <=> L-Glutamine + 2-Oxoglutarate + NADPH + H+ (R00114, EC 1.4.1.13). Catalysed by glutamate synthase (NADPH) large chain: gltB; glutamate synthase (NADPH) small chain: TREPR_3467.
- 2-Oxoglutarate <=> Succinyl-CoA. 2-Oxoglutarate + CoA + NAD+ <=> Succinyl-CoA + CO2 + NADH + H+ (R08549, EC 1.2.1.105). Catalysed by dihydrolipoyl dehydrogenase: TREPR_3835.
- L-Glutamate <=> L-Glutamyl-tRNA(Glu). tRNA(Glu) + L-Glutamate + ATP <=> L-Glutamyl-tRNA(Glu) + Diphosphate + AMP (R05578, EC 6.1.1.17). Catalysed by glutamyl-tRNA synthetase: gltX (TREPR_2817).
- 5-Aminolevulinate <=> Porphobilinogen. 2 5-Aminolevulinate <=> Porphobilinogen + 2 H2O (R00036, EC 4.2.1.24). Catalysed by porphobilinogen synthase: hemB (TREPR_0262).
- Porphobilinogen <=> Hydroxymethylbilane. 4 Porphobilinogen + H2O <=> Hydroxymethylbilane + 4 Ammonia (R00084, EC 2.5.1.61). Catalysed by hydroxymethylbilane synthase: hemC (TREPR_0260).
- Hydroxymethylbilane <=> Uroporphyrinogen III. Hydroxymethylbilane <=> Uroporphyrinogen III + H2O (R03165, EC 4.2.1.75). Catalysed by uroporphyrinogen III methyltransferase / synthase: TREPR_0261.
- Uroporphyrinogen III <=> Precorrin 2. 2 S-Adenosyl-L-methionine + Uroporphyrinogen III <=> 2 S-Adenosyl-L-homocysteine + Precorrin 2 (R03194, EC 2.1.1.107). Catalysed by uroporphyrinogen III methyltransferase / synthase: TREPR_0261.
- 3-Phospho-D-glycerate <=> 3-Phosphonooxypyruvate. 3-Phospho-D-glycerate + NAD+ <=> 3-Phosphonooxypyruvate + NADH + H+ (R01513, EC 1.1.1.95). Catalysed by D-3-phosphoglycerate dehydrogenase / 2-oxoglutarate reductase: TREPR_1968, TREPR_3802.
- D-Fructose 6-phosphate <=> D-Fructose 1,6-bisphosphate. Diphosphate + D-Fructose 6-phosphate <=> Orthophosphate + D-Fructose 1,6-bisphosphate (R00764, EC 2.7.1.90). Catalysed by diphosphate-dependent phosphofructokinase: TREPR_1621; ATP-dependent phosphofructokinase / diphosphate-dependent phosphofructokinase: TREPR_3551.
- D-Ribose 5-phosphate <=> 5-Phospho-alpha-D-ribose 1-diphosphate. ATP + D-Ribose 5-phosphate <=> AMP + 5-Phospho-alpha-D-ribose 1-diphosphate (R01049, EC 2.7.6.1). Catalysed by ribose-phosphate pyrophosphokinase: TREPR_1722, TREPR_3654.
- Glutaconyl-1-CoA <=> Crotonoyl-CoA. Glutaconyl-1-CoA <=> Crotonoyl-CoA + CO2 (R03028, EC 1.3.8.6, 7.2.4.5). Catalysed by carboxybiotin decarboxylase: TREPR_1675.
- L-Serine <=> O-Acetyl-L-serine. L-Serine + Acetyl-CoA <=> O-Acetyl-L-serine + CoA (R00586, EC 2.3.1.30). Catalysed by serine O-acetyltransferase: TREPR_3600, TREPR_3719.
- Hydrogen sulfide + O-Acetyl-L-serine <=> Acetate + L-Cysteine. O-Acetyl-L-serine + Hydrogen sulfide <=> L-Cysteine + Acetate (R00897, EC 2.5.1.47). Catalysed by cysteine synthase: cysK (TREPR_3753).
- 2-Phospho-D-glycerate <=> 3-Phospho-D-glycerate (R01518, EC 5.4.2.12). Catalysed by 2,3-bisphosphoglycerate-independent phosphoglycerate mutase: gpmI (TREPR_2434).
- alpha-D-Glucose 6-phosphate <=> beta-D-Fructose 6-phosphate (R02740, EC 5.3.1.9). Catalysed by glucose-6-phosphate isomerase: pgi.
- Formate <=> CO2. Formate + NAD+ <=> H+ + CO2 + NADH (R00519, EC 1.17.1.9). Catalysed by formate dehydrogenase major subunit: fdhA.
- 2,3-Dihydroxytoluene <=> 2-Hydroxy-6-keto-2,4-heptadienoate. 2,3-Dihydroxytoluene + Oxygen <=> 2-Hydroxy-6-keto-2,4-heptadienoate (R04089, EC 1.13.11.2). Catalysed by catechol 2,3-dioxygenase: TREPR_1326.
- Formylmethanofuran <=> Formate. Formylmethanofuran + H2O <=> Formate + Methanofuran (R08060, EC 1.2.7.12). Catalysed by formylmethanofuran dehydrogenase subunit E: TREPR_3274.
- L-Aspartate 4-semialdehyde <=> (2S,4S)-4-Hydroxy-2,3,4,5-tetrahydrodipicolinate. L-Aspartate 4-semialdehyde + Pyruvate <=> (2S,4S)-4-Hydroxy-2,3,4,5-tetrahydrodipicolinate + H2O (R10147, EC 4.3.3.7). Catalysed by 4-hydroxy-tetrahydrodipicolinate synthase: dapA (TREPR_2976).
- Ammonia <=> L-Glutamine. ATP + L-Glutamate + Ammonia <=> ADP + Orthophosphate + L-Glutamine (R00253, EC 6.3.1.2). Catalysed by glutamine synthetase: TREPR_3525.
- 3'-Phosphoadenylyl sulfate <=> Adenylyl sulfate. 3'-Phosphoadenylyl sulfate + H2O <=> Adenylyl sulfate + Orthophosphate (R00508, EC 3.1.3.7). Catalysed by bifunctional oligoribonuclease and PAP phosphatase NrnA: TREPR_1836, TREPR_3811.
- O-Succinyl-L-homoserine + Hydrogen sulfide <=> L-Homocysteine + Succinate (R01288, EC 2.5.1.48). Catalysed by cystathionine gamma-synthase: TREPR_0630.
- Hydrogen sulfide <=> Sulfite. Sulfite + 3 NADH + 3 H+ <=> Hydrogen sulfide + 3 NAD+ + 3 H2O (R10146). Catalysed by anaerobic sulfite reductase subunit C: TREPR_0243, asrC; anaerobic sulfite reductase subunit A: asrA; anaerobic sulfite reductase subunit B: asrB.
- Nitrogen <=> Ammonia. 16 ATP + Nitrogen + 8 Reduced ferredoxin + 8 H+ + 16 H2O <=> 16 Orthophosphate + 16 ADP + 8 Oxidized ferredoxin + 2 Ammonia + Hydrogen (R05185, EC 1.18.6.1). Catalysed by nitrogenase molybdenum-iron protein alpha chain: nifD; nitrogenase iron protein NifH: TREPR_0248, TREPR_0541, nifH_2, nifH_1; nitrogenase molybdenum-iron protein beta chain: TREPR_0246, nifK.
- UDP-glucose <=> UDP-glucuronate. UDP-glucose + H2O + 2 NAD+ <=> UDP-glucuronate + 2 NADH + 2 H+ (R00286, EC 1.1.1.22). Catalysed by UDPglucose 6-dehydrogenase: TREPR_2367.
- O-Phospho-L-serine <=> L-Serine. O-Phospho-L-serine + H2O <=> L-Serine + Orthophosphate (R00582, EC 3.1.3.3). Catalysed by phosphoserine / homoserine phosphotransferase: thrH (TREPR_3042).
- Ethanol <=> Acetaldehyde. Ethanol + NAD+ <=> Acetaldehyde + NADH + H+ (R00754, EC 1.1.1.1). Catalysed by acetaldehyde dehydrogenase / alcohol dehydrogenase: TREPR_3297.
- D-Fructose 1-phosphate <=> Glycerone phosphate. D-Fructose 1-phosphate <=> Glycerone phosphate + D-Glyceraldehyde (R02568, EC 4.1.2.13). Catalysed by fructose-bisphosphate aldolase, class II: fba.
- alpha-D-Glucose <=> beta-D-Glucose (R01602, EC 5.1.3.3). Catalysed by aldose 1-epimerase: TREPR_2660.
- beta-D-Glucose <=> beta-D-Glucose 6-phosphate. ATP + beta-D-Glucose <=> ADP + beta-D-Glucose 6-phosphate (R01600, EC 2.7.1.1). Catalysed by hexokinase: TREPR_1339.
- alpha-D-Glucose <=> alpha-D-Glucose 6-phosphate. ATP + alpha-D-Glucose <=> ADP + alpha-D-Glucose 6-phosphate (R01786, EC 2.7.1.1). Catalysed by hexokinase: TREPR_1339.
- D-Glucose 1-phosphate <=> alpha-D-Glucose 6-phosphate (R00959, EC 5.4.2.2). Catalysed by phosphoglucomutase: TREPR_1681, TREPR_2725.
- Butanal <=> Butanoyl-CoA. Butanal + CoA + NAD+ <=> Butanoyl-CoA + NADH + H+ (R01172, EC 1.2.1.10). Catalysed by acetaldehyde dehydrogenase / alcohol dehydrogenase: TREPR_3297; acetaldehyde dehydrogenase: TREPR_1323.
- myo-Inositol <=> 2,4,6/3,5-Pentahydroxycyclohexanone. myo-Inositol + NAD+ <=> 2,4,6/3,5-Pentahydroxycyclohexanone + NADH + H+ (R01183, EC 1.1.1.18). Catalysed by myo-inositol 2-dehydrogenase / D-chiro-inositol 1-dehydrogenase: TREPR_0399, TREPR_0408.
- 2,4,6/3,5-Pentahydroxycyclohexanone <=> 3D-3,5/4-Trihydroxycyclohexane-1,2-dione. 2,4,6/3,5-Pentahydroxycyclohexanone <=> 3D-3,5/4-Trihydroxycyclohexane-1,2-dione + H2O (R02782, EC 4.2.1.44). Catalysed by inosose dehydratase: TREPR_0396.
- 3D-3,5/4-Trihydroxycyclohexane-1,2-dione <=> 5-Deoxy-D-glucuronate. 3D-3,5/4-Trihydroxycyclohexane-1,2-dione + H2O <=> 5-Deoxy-D-glucuronate (R08603, EC 3.7.1.22). Catalysed by 3D-(3,5/4)-trihydroxycyclohexane-1,2-dione acylhydrolase (decyclizing): TREPR_0397.
- 5-Deoxy-D-glucuronate <=> 2-Deoxy-5-keto-D-gluconic acid (R08503, EC 5.3.1.30). Catalysed by 5-deoxy-glucuronate isomerase: TREPR_0398.
- Benzoyl phosphate <=> Benzoate. Benzoyl phosphate + H2O <=> Benzoate + Orthophosphate (R01421, EC 3.6.1.7). Catalysed by acylphosphatase: TREPR_0734.
- D-Glucuronate <=> D-Fructuronate (R01482, EC 5.3.1.12). Catalysed by glucuronate isomerase: uxaC.
- L-Homoserine <=> O-Phospho-L-homoserine. ATP + L-Homoserine <=> ADP + O-Phospho-L-homoserine (R01771, EC 2.7.1.39). Catalysed by phosphoserine / homoserine phosphotransferase: thrH.
- O-Phospho-L-homoserine <=> L-Threonine. O-Phospho-L-homoserine + H2O <=> L-Threonine + Orthophosphate (R01466, EC 4.2.3.1). Catalysed by threonine synthase: TREPR_0256, TREPR_0264, thrC (TREPR_0421).
- L-Threonine <=> Glycine. L-Threonine <=> Glycine + Acetaldehyde (R00751, EC 4.1.2.48). Catalysed by threonine aldolase: TREPR_1108.
- L-Homoserine <=> L-Aspartate 4-semialdehyde. L-Homoserine + NAD+ <=> L-Aspartate 4-semialdehyde + NADH + H+ (R01773, EC 1.1.1.3). Catalysed by bifunctional aspartokinase / homoserine dehydrogenase 1: TREPR_2791.
- L-Homoserine <=> L-Aspartate 4-semialdehyde. L-Homoserine + NADP+ <=> L-Aspartate 4-semialdehyde + NADPH + H+ (R01775, EC 1.1.1.3). Catalysed by bifunctional aspartokinase / homoserine dehydrogenase 1: TREPR_2791.
- L-Homoserine <=> O-Succinyl-L-homoserine. Succinyl-CoA + L-Homoserine <=> CoA + O-Succinyl-L-homoserine (R01777, EC 2.3.1.46). Catalysed by homoserine O-succinyltransferase/O-acetyltransferase: metA (TREPR_0373).
- D-Mannonate <=> D-Fructuronate. D-Mannonate + NAD+ <=> D-Fructuronate + NADH + H+ (R02454, EC 1.1.1.57). Catalysed by fructuronate reductase: TREPR_0590.
- N-Succinyl-LL-2,6-diaminoheptanedioate <=> LL-2,6-Diaminoheptanedioate. N-Succinyl-LL-2,6-diaminoheptanedioate + H2O <=> Succinate + LL-2,6-Diaminoheptanedioate (R02734, EC 3.5.1.18). Catalysed by succinyl-diaminopimelate desuccinylase: TREPR_0561, TREPR_3022.
- meso-2,6-Diaminoheptanedioate <=> L-Lysine. meso-2,6-Diaminoheptanedioate <=> L-Lysine + CO2 (R00451, EC 4.1.1.20). Catalysed by diaminopimelate decarboxylase: TREPR_1186.
- D-Fructose <=> D-Fructose 1-phosphate. Protein N(pi)-phospho-L-histidine + D-Fructose <=> Protein histidine + D-Fructose 1-phosphate (R03232, EC 2.7.1.202). Catalysed by fructose PTS system EIIBC or EIIC component: TREPR_0489.
- 2-Carboxy-2,5-dihydro-5-oxofuran-2-acetate <=> 2-Oxo-2,3-dihydrofuran-5-acetate. 2-Carboxy-2,5-dihydro-5-oxofuran-2-acetate <=> 2-Oxo-2,3-dihydrofuran-5-acetate + CO2 (R03470, EC 4.1.1.44). Catalysed by 4-carboxymuconolactone decarboxylase: TREPR_3678.
- D-Allose 6-phosphate <=> D-Allulose 6-phosphate (R09030, EC 5.3.1.6). Catalysed by ribose 5-phosphate isomerase B: rpiB.
- 2-Aminoethylphosphonate <=> Phosphonoacetaldehyde. 2-Aminoethylphosphonate + Pyruvate <=> Phosphonoacetaldehyde + L-Alanine (R04152, EC 2.6.1.37). Catalysed by 2-aminoethylphosphonate-pyruvate transaminase: TREPR_2366.
- O-Phospho-L-serine <=> 3-Phosphonooxypyruvate. O-Phospho-L-serine + 2-Oxoglutarate <=> 3-Phosphonooxypyruvate + L-Glutamate (R04173, EC 2.6.1.52). Catalysed by phosphoserine aminotransferase: serC (TREPR_3803).
- 2,3,4,5-Tetrahydrodipicolinate <=> (2S,4S)-4-Hydroxy-2,3,4,5-tetrahydrodipicolinate. 2,3,4,5-Tetrahydrodipicolinate + NAD+ + H2O <=> (2S,4S)-4-Hydroxy-2,3,4,5-tetrahydrodipicolinate + NADH + H+ (R04198, EC 1.17.1.8). Catalysed by 4-hydroxy-tetrahydrodipicolinate reductase: dapB (TREPR_2975).
- 2,3,4,5-Tetrahydrodipicolinate <=> (2S,4S)-4-Hydroxy-2,3,4,5-tetrahydrodipicolinate. 2,3,4,5-Tetrahydrodipicolinate + NADP+ + H2O <=> (2S,4S)-4-Hydroxy-2,3,4,5-tetrahydrodipicolinate + NADPH + H+ (R04199, EC 1.17.1.8). Catalysed by 4-hydroxy-tetrahydrodipicolinate reductase: dapB.
- Protoanemonin <=> cis-Acetylacrylate. Protoanemonin + H2O <=> cis-Acetylacrylate (R05510, EC 3.1.1.45). Catalysed by carboxymethylenebutenolidase: TREPR_2877.
- N-Succinyl-LL-2,6-diaminoheptanedioate <=> N-Succinyl-2-L-amino-6-oxoheptanedioate. N-Succinyl-LL-2,6-diaminoheptanedioate + 2-Oxoglutarate <=> N-Succinyl-2-L-amino-6-oxoheptanedioate + L-Glutamate (R04475, EC 2.6.1.17). Catalysed by acetylornithine/N-succinyldiaminopimelate aminotransferase: TREPR_3334.
- cis-4-Carboxymethylenebut-2-en-4-olide <=> 2-Maleylacetate. cis-4-Carboxymethylenebut-2-en-4-olide + H2O <=> 2-Maleylacetate (R03893, EC 3.1.1.45). Catalysed by carboxymethylenebutenolidase: TREPR_2877.
- 3-Sulfocatechol <=> 2-Hydroxymuconate. 3-Sulfocatechol + Oxygen + H2O <=> 2-Hydroxymuconate + Sulfite (R07795, EC 1.13.11.2). Catalysed by catechol 2,3-dioxygenase: TREPR_1326.
- trans-3-Chloro-2-propene-1-ol <=> trans-3-Chloroallyl aldehyde. trans-3-Chloro-2-propene-1-ol + NAD+ <=> trans-3-Chloroallyl aldehyde + NADH + H+ (R05233, EC 1.1.1.1). Catalysed by acetaldehyde dehydrogenase / alcohol dehydrogenase: TREPR_3297.
- cis-3-Chloro-2-propene-1-ol <=> cis-3-Chloroallyl aldehyde. cis-3-Chloro-2-propene-1-ol + NAD+ <=> cis-3-Chloroallyl aldehyde + NADH + H+ (R05234, EC 1.1.1.1). Catalysed by acetaldehyde dehydrogenase / alcohol dehydrogenase: TREPR_3297.
- 3-Vinylcatechol <=> 2-Hydroxy-6-oxoocta-2,4,7-trienoate. 3-Vinylcatechol + Oxygen <=> 2-Hydroxy-6-oxoocta-2,4,7-trienoate (R05404, EC 1.13.11.2). Catalysed by catechol 2,3-dioxygenase: TREPR_1326.
- 2-Hydroxy-6-oxoocta-2,4,7-trienoate <=> 2-Hydroxy-2,4-pentadienoate + Acrylic acid. 2-Hydroxy-6-oxoocta-2,4,7-trienoate + H2O <=> 2-Hydroxy-2,4-pentadienoate + Acrylic acid (R05362, EC 3.7.1.9). Catalysed by 2-hydroxymuconate-semialdehyde hydrolase: TREPR_1321.
- 4-Chlorocatechol <=> 5-Chloro-2-hydroxymuconic semialdehyde. 4-Chlorocatechol + Oxygen <=> 5-Chloro-2-hydroxymuconic semialdehyde (R05406, EC 1.13.11.2). Catalysed by catechol 2,3-dioxygenase: TREPR_1326.
- cis-2-Chloro-4-carboxymethylenebut-2-en-1,4-olide <=> 2-Chloromaleylacetate. cis-2-Chloro-4-carboxymethylenebut-2-en-1,4-olide + H2O <=> 2-Chloromaleylacetate (R05511, EC 3.1.1.45). Catalysed by carboxymethylenebutenolidase: TREPR_2877.
- trans-4-Carboxymethylenebut-2-en-4-olide <=> 2-Maleylacetate. trans-4-Carboxymethylenebut-2-en-4-olide + H2O <=> 2-Maleylacetate (R06838, EC 3.1.1.45). Catalysed by carboxymethylenebutenolidase: TREPR_2877.
- D-Mannonate <=> 2-Dehydro-3-deoxy-D-gluconate. D-Mannonate <=> 2-Dehydro-3-deoxy-D-gluconate + H2O (R05606, EC 4.2.1.8). Catalysed by mannonate dehydratase: uxuA (TREPR_0591).
- 2,5-Dichloro-carboxymethylenebut-2-en-4-olide <=> 2,5-Dichloro-4-oxohex-2-enedioate. 2,5-Dichloro-carboxymethylenebut-2-en-4-olide + H2O <=> 2,5-Dichloro-4-oxohex-2-enedioate (R06835, EC 3.1.1.45). Catalysed by carboxymethylenebutenolidase: TREPR_2877.
- 1-Hydroxymethylnaphthalene <=> 1-Naphthaldehyde. 1-Hydroxymethylnaphthalene + NAD+ <=> 1-Naphthaldehyde + NADH + H+ (R06917, EC 1.1.1.1). Catalysed by acetaldehyde dehydrogenase / alcohol dehydrogenase: TREPR_3297.
- (2-Naphthyl)methanol <=> 2-Naphthaldehyde. (2-Naphthyl)methanol + NAD+ <=> 2-Naphthaldehyde + NADH + H+ (R06927, EC 1.1.1.1). Catalysed by acetaldehyde dehydrogenase / alcohol dehydrogenase: TREPR_3297.
- 2,4-Diamino-6-nitrotoluene <=> 2,4-Diamino-6-hydroxylaminotoluene (R08034, EC 1.2.7.4). Catalysed by anaerobic carbon-monoxide dehydrogenase catalytic subunit: cooS.
- 5-Fluoromuconolactone <=> 2-Maleylacetate. 5-Fluoromuconolactone + H2O <=> 2-Maleylacetate + Hydrofluoric acid (R08120, EC 3.1.1.45). Catalysed by carboxymethylenebutenolidase: TREPR_2877.
- 4-Fluoromuconolactone <=> 2-Maleylacetate. 4-Fluoromuconolactone + H2O <=> 2-Maleylacetate + Hydrofluoric acid (R08121, EC 3.1.1.45). Catalysed by carboxymethylenebutenolidase: TREPR_2877.
- 2,3,5-Trichlorodienelactone <=> 2,3,5-Trichloromaleylacetate. 2,3,5-Trichlorodienelactone + H2O <=> 2,3,5-Trichloromaleylacetate (R09136, EC 3.1.1.45). Catalysed by carboxymethylenebutenolidase: TREPR_2877.
- 3-Chloro-2-methyldienelactone <=> 3-Chloro-2-methylmaleylacetate. 3-Chloro-2-methyldienelactone + H2O <=> 3-Chloro-2-methylmaleylacetate (R09220, EC 3.1.1.45). Catalysed by carboxymethylenebutenolidase: TREPR_2877.
- 2-Chloro-5-methyl-cis-dienelactone <=> 2-Chloro-5-methylmaleylacetate. 2-Chloro-5-methyl-cis-dienelactone + H2O <=> 2-Chloro-5-methylmaleylacetate (R09222, EC 3.1.1.45). Catalysed by carboxymethylenebutenolidase: TREPR_2877.
- 1D-chiro-Inositol <=> 1-Keto-D-chiro-inositol. 1D-chiro-Inositol + NAD+ <=> 1-Keto-D-chiro-inositol + NADH + H+ (R09951, EC 1.1.1.369). Catalysed by myo-inositol 2-dehydrogenase / D-chiro-inositol 1-dehydrogenase: TREPR_0399, TREPR_0408.
- 1-Keto-D-chiro-inositol <=> 2,4,6/3,5-Pentahydroxycyclohexanone (R09952, EC 5.3.99.11). Catalysed by 2-keto-myo-inositol isomerase: TREPR_0400.

Modules complete in this genome:
- Reductive acetyl-CoA pathway (Wood-Ljungdahl pathway) (M00377)
- Catechol meta-cleavage, catechol => acetyl-CoA / 4-methylcatechol => propanoyl-CoA (M00569)
- Phosphate acetyltransferase-acetate kinase pathway, acetyl-CoA => acetate (M00579)
- Nitrogen fixation, nitrogen => ammonia (M00175)
